SRR9275434.asm1 (Gibbons-Lab/2021_microbiome_course_data): Threonine and Lysine Metabolism
Organism: an organism or community that the file does not name
15 reactions and 21 genes.
The model file names no subsystems; reactions are grouped by the subsystem or pathway that their identifiers have in BiGG, VMH, KEGG or MetaCyc, so a group may be only a fragment of its pathway.

reaction | equation | compartment | EC | gene rule | PMID
ASPK: Aspartate kinase | L-Aspartate + ATP ⇌ 4-Phospho-L-aspartate + ADP | cytosol | 2.7.2.4 | k141_12_166 or k141_40_24 | -
ASAD: Aspartate-semialdehyde dehydrogenase | L-Aspartate 4-semialdehyde + NADP+ + Phosphate ⇌ 4-Phospho-L-aspartate + H+ + NADPH | cytosol | 1.2.1.11 | k141_15_66 | -
ATHRDHr: L-allo-threonine dehydrogenase | L-Allo-threonine + NADP+ ⇌ L-2-Amino-3-oxobutanoate + H+ + NADPH | cytosol | 1.1.1.381 | k141_30_28 | -
HSDy: Homoserine dehydrogenase (NADPH) | L-Homoserine + NADP+ ⇌ L-Aspartate 4-semialdehyde + H+ + NADPH | cytosol | 1.1.1.3 | k141_40_24 | -
DHDPS: Dihydrodipicolinate synthase | L-Aspartate 4-semialdehyde + Pyruvate → 2,3-Dihydrodipicolinate + 2 H2O + H+ | cytosol | - | k141_31_57 | -
DHDPRy: Dihydrodipicolinate reductase (NADPH) | 2,3-Dihydrodipicolinate + H+ + NADPH → NADP+ + 2,3,4,5-Tetrahydrodipicolinate | cytosol | 1.3.1.26 | k141_15_386 | -
THDPS: Tetrahydrodipicolinate succinylase | H2O + Succinyl-CoA + 2,3,4,5-Tetrahydrodipicolinate → CoA + N-Succinyl-2-L-amino-6-oxoheptanedioate | cytosol | 2.3.1.117 | k141_110_72 or k141_12_62 | -
SDPTA: Succinyldiaminopimelate transaminase | 2-Oxoglutarate + N-Succinyl-LL-2,6-diaminoheptanedioate ⇌ L-Glutamate + N-Succinyl-2-L-amino-6-oxoheptanedioate | cytosol | 2.6.1.17 | k141_15_330 or k141_26_19 or k141_33_180 or k141_42_163 or k141_54_39 | -
SDPDS: Succinyl-diaminopimelate desuccinylase | H2O + N-Succinyl-LL-2,6-diaminoheptanedioate → LL-2,6-Diaminoheptanedioate + Succinate | cytosol | 3.5.1.18 | k141_90_52 | -
DAPE: Diaminopimelate epimerase | LL-2,6-Diaminoheptanedioate ⇌ Meso-2,6-Diaminoheptanedioate | cytosol | 5.1.1.7 | k141_19_53 | -
DAPDC: Diaminopimelate decarboxylase | Meso-2,6-Diaminoheptanedioate + H+ → CO2 + L-Lysine | cytosol | 4.1.1.20 | k141_12_167 | -
LYSDC: Lysine decarboxylase | H+ + L-Lysine → 1,5-Diaminopentane + CO2 | cytosol | 4.1.1.18 | k141_15_484 | -
THRA2: L-allo-Threonine Aldolase | L-Allo-threonine → Acetaldehyde + Glycine | cytosol | - | k141_105_49 or k141_17_213 | -
THRS: Threonine synthase | H2O + O-Phospho-L-homoserine → Phosphate + L-Threonine | cytosol | 4.2.3.1 | k141_40_26 | -
THRA: Threonine aldolase | L-Threonine → Acetaldehyde + Glycine | cytosol | 4.1.2.48, 4.1.2.5 | k141_105_49 or k141_12_17 or k141_17_213 | -

Genes: k141_15_66, k141_12_166, k141_40_24, k141_30_28, k141_12_167, k141_19_53, k141_15_386, k141_31_57, k141_15_484, k141_90_52, k141_15_330, k141_26_19, k141_33_180, k141_42_163, k141_54_39, k141_110_72, k141_12_62, k141_105_49, k141_12_17, k141_17_213, k141_40_26